One subsystem of MegaModel for ASV00120;seqs=250666;samples=667 from 4 members (ModelSEED/MicrobiomeNotebooks), a genome-scale metabolic model of an organism or community that the file does not name: 18 reactions and 13 genes.
The model file names no subsystems; reactions are grouped by the subsystem or pathway that their identifiers have in BiGG, VMH, KEGG or MetaCyc, so a group may be only a fragment of its pathway.

- (R)-2,3-Dihydroxy-3-methylbutanoate → 3-methyl-2-oxobutanoate + H2O in the cytosol. dihydroxy-acid dehydratase (2,3-dihydroxy-3-methylbutanoate) (EC 4.2.1.9), encoded by HMPREF0990_RS04000.
- 3-Carboxy-3-hydroxy-4-methylpentanoate + CoA + H+ ⇌ 3-methyl-2-oxobutanoate + Acetyl-CoA + H2O in the cytosol. 3-methyl-2-oxobutanoate synthase (EC 2.3.3.13, 4.1.3.12), encoded by HMPREF0990_RS04925.
- L-valine + 2-Oxoglutarate ⇌ 3-methyl-2-oxobutanoate + L-glutamate in the cytosol. Valine Transaminase (EC 2.6.1.42, 2.6.1.6), encoded by HMPREF0990_RS08935.
- L-isoleucine + 2-Oxoglutarate ⇌ 3-methyl-2-oxopentanoate + L-glutamate in the cytosol. Isoleucine Transaminase (EC 2.6.1.42), encoded by HMPREF0990_RS08935.
- 2-Oxoglutarate + L-leucine ⇌ 4-methyl-2-oxopentanoate + L-glutamate in the cytosol. Leucine Transaminase (EC 2.6.1.42, 2.6.1.6, 2.6.1.67), encoded by HMPREF0990_RS08935.
- 3-Carboxy-2-hydroxy-4-methylpentanoate + NAD+ ⇌ 3-Carboxy-4-methyl-2-oxopentanoate + H+ + NADH in the cytosol. 3-isopropylmalate dehydrogenase (EC 1.1.1.85), encoded by HMPREF0990_RS03995.
- 3-Carboxy-4-methyl-2-oxopentanoate + H+ → 4-methyl-2-oxopentanoate + CO2 in the cytosol. 2-Oxo-4-methyl-3-carboxypentanoate decarboxylation (EC 1.1.1.85), no gene assigned.
- 3-Carboxy-2-hydroxy-4-methylpentanoate ⇌ 2-Isopropylmaleate + H2O in the cytosol. 3-isopropylmalate dehydratase (EC 4.2.1.33), encoded by HMPREF0990_RS12970 or HMPREF0990_RS12975 or (HMPREF0990_RS12975 and HMPREF0990_RS12970).
- 2-Isopropylmaleate + H2O ⇌ 3-Carboxy-3-hydroxy-4-methylpentanoate in the cytosol. 2-isopropylmalate hydratase (EC 4.2.1.33), encoded by HMPREF0990_RS12970 or HMPREF0990_RS12975 or (HMPREF0990_RS12975 and HMPREF0990_RS12970).
- (R)-2,3-Dihydroxy-3-methylbutanoate + NADP+ ⇌ (S)-2-Acetolactate + H+ + NADPH in the cytosol. ketol-acid reductoisomerase (2,3-dihydroxy-3-methylbutanoate) (EC 1.1.1.86), encoded by HMPREF0990_RS04300.
- (S)-2-Acetolactate ⇌ 2-Oxo-3-hydroxyisovalerate in the cytosol. (S)-2-Acetolactate isomerase (EC 5.4.99.3, 1.1.1.86), encoded by HMPREF0990_RS04300.
- (R)-2,3-Dihydroxy-3-methylbutanoate + NADP+ ⇌ 2-Oxo-3-hydroxyisovalerate + H+ + NADPH in the cytosol. ketol-acid reductoisomerase (2,3-dihydroxy-3-methylbutanoate) (EC 1.1.1.86), encoded by HMPREF0990_RS04300.
- L-threonine → 2-Oxobutanoate + Ammonium in the cytosol. L-Threonine Deaminase (EC 4.3.1.19), encoded by 411460.6.1148_1.peg.
- 2-Oxobutanoate + Hydroxy ethyl Thiamin diphosphate ⇌ Thiamine diphosphate + (S)-2-Aceto-2-hydroxybutanoate in the cytosol. (S)-2-Aceto-2-hydroxybutanoate pyruvate-lyase (carboxylating) (EC 2.2.1.6), encoded by (HMPREF0990_RS04005 or HMPREF0990_RS10865) and (HMPREF0990_RS10860 or HMPREF0990_RS04295).
- (S)-2-Aceto-2-hydroxybutanoate ⇌ (R)-3-Hydroxy-3-methyl-2-oxopentanoate in the cytosol. (S)-2-Aceto-2-hydroxybutanoate isomerase (EC 1.1.1.86, 5.4.99.3), encoded by HMPREF0990_RS04300.
- (R)-2,3-Dihydroxy-3-methylpentanoate + NADP+ ⇌ (R)-3-Hydroxy-3-methyl-2-oxopentanoate + H+ + NADPH in the cytosol. (R)-2,3-Dihydroxy-3-methylpentanoate:NADP+ oxidoreductase (EC 1.1.1.86), encoded by HMPREF0990_RS04300.
- (S)-2-Aceto-2-hydroxybutanoate + H+ + NADPH ⇌ (R)-2,3-Dihydroxy-3-methylpentanoate + NADP+ in the cytosol. ketol-acid reductoisomerase (2-Acetolactate) (EC 1.1.1.86), encoded by 411460.6.240.peg.
- (R)-2,3-Dihydroxy-3-methylpentanoate → 3-methyl-2-oxopentanoate + H2O in the cytosol. Dihydroxy-acid dehydratase (2,3-dihydroxy-3-methylpentanoate) (EC 4.2.1.9), encoded by HMPREF0990_RS04000.

Genes: HMPREF0990_RS04300, HMPREF0990_RS04925, HMPREF0990_RS04005, HMPREF0990_RS10865, HMPREF0990_RS10860, HMPREF0990_RS04295, HMPREF0990_RS04000, HMPREF0990_RS08935, HMPREF0990_RS03995, HMPREF0990_RS12970, HMPREF0990_RS12975, 411460.6.240.peg, 411460.6.1148_1.peg

Subsystem: Valine, leucine, and isoleucine metabolism